Gut microbiome atlas model msp_1397c: Alanine, aspartate and glutamate metabolism
Organism: Catabacter hongkongensis (metagenomic species pangenome msp_1397c)
8 reactions.
The model file names no subsystems; reactions are grouped by the subsystem or pathway that their identifiers have in BiGG, VMH, KEGG or MetaCyc, so a group may be only a fragment of its pathway.

reaction | equation | compartment | EC | gene rule | PMID
rxn00184: L-Glutamate:NADP+ oxidoreductase (deaminating) | NADPH + NH3 + 2-Oxoglutarate + H+ → H2O + NADP + L-Glutamate | cytosol | 1.4.1.3, 1.4.1.4 | - | -
rxn00187: L-Glutamate:ammonia ligase (ADP-forming) | ATP + NH3 + L-Glutamate → ADP + Phosphate + L-Glutamine + H+ | cytosol | 6.3.1.2 | - | -
rxn00085: L-Glutamate:NADP+ oxidoreductase (transaminating) | NADPH + 2-Oxoglutarate + L-Glutamine + H+ → NADP + 2 L-Glutamate | cytosol | 1.4.1.13 | - | -
rxn00194: L-Glutamate 1-carboxy-lyase | L-Glutamate + H+ → CO2 + GABA | cytosol | 4.1.1.15, 4.1.1.19 | - | -
rxn00260: L-Aspartate:2-oxoglutarate aminotransferase | 2-Oxoglutarate + L-Aspartate ⇌ L-Glutamate + Oxaloacetate | cytosol | 2.6.1.1 | - | -
rxn00189: L-Glutamine amidohydrolase | H2O + L-Glutamine → NH3 + L-Glutamate | cytosol | 3.5.1.2, 3.5.1.38, 6.3.5.5 | - | -
rxn00555: L-Glutamine:D-fructose-6-phosphate aminotransferase (hexose | L-Glutamine + D-fructose-6-phosphate → L-Glutamate + D-Glucosamine phosphate | cytosol | 2.6.1.16 | - | -
rxn01434: L-Citrulline:L-aspartate ligase (AMP-forming) | ATP + L-Aspartate + Citrulline ⇌ PPi + AMP + L-Argininosuccinate | cytosol | 6.3.4.5 | - | -